Nucleotides and nucleic acids in an organism or community that the file does not name
Subsystem of SRR9275499.asm1 (Gibbons-Lab/2021_microbiome_course_data), a genome-scale metabolic model of an organism or community that the file does not name. It holds 8 reactions and 3 genes.
The model file names no subsystems; reactions are grouped by the subsystem or pathway that their identifiers have in BiGG, VMH, KEGG or MetaCyc, so a group may be only a fragment of its pathway.

reaction | equation | compartment | EC | gene rule | PMID
NAD kinase  GTP | GTP + NAD+ => GDP + H+ + NADP+ | cytosol | 2.7.1.23 | k141_97_68 | -
NAD kinase  dATP | DATP + NAD+ => DADP + H+ + NADP+ | cytosol | 2.7.1.23 | k141_97_68 | -
NAD kinase  dGTP | DGTP + NAD+ => DGDP + H+ + NADP+ | cytosol | 2.7.1.23 | k141_97_68 | -
NAD kinase  dCTP | DCTP + NAD+ => DCDP + H+ + NADP+ | cytosol | 2.7.1.23 | k141_97_68 | -
NAD kinase  dTTP | DTTP + NAD+ => DTDP + H+ + NADP+ | cytosol | 2.7.1.23 | k141_97_68 | -
Phosphoribosylformylglycinamidine synthase | ATP + N2-Formyl-N1-(5-phospho-D-ribosyl)glycinamide + L-Glutamine + H2O => ADP + 2-(Formamido)-N1-(5-phospho-D-ribosyl)acetamidine + L-Glutamate + 2 H+ + Phosphate | cytosol | 6.3.5.3 | k141_97_130 | -
Phosphoribosylaminoimidazole synthetase | ATP + 2-(Formamido)-N1-(5-phospho-D-ribosyl)acetamidine => ADP + 5-amino-1-(5-phospho-D-ribosyl)imidazole + H+ + Phosphate | cytosol | 6.3.3.1 | k141_97_147 | -
Uricase | 2 H2O + O2 + Urate => Allantoin + CO2 + Hydrogen peroxide | cytosol | 1.7.3.3 | - | -

Genes: k141_97_68, k141_97_147, k141_97_130